One subsystem of Lactobacillus amylolyticus strain L6 (Tjmoutinho/Lactobacillus), a genome-scale metabolic model of Lactobacillus amylolyticus: 8 reactions and 5 genes.
The model file names no subsystems; reactions are grouped by the subsystem or pathway that their identifiers have in BiGG, VMH, KEGG or MetaCyc, so a group may be only a fragment of its pathway.

- ATP + L-Aspartate <-> ADP + 4-Phospho-L-aspartate in the cytosol. ATP:L-aspartate 4-phosphotransferase (EC 2.7.2.4), encoded by 83683_._3_._peg_._1454.
- NADPH + H+ + 4-Phospho-L-aspartate -> NADP + Phosphate + L-Aspartate4-semialdehyde in the cytosol. L-Aspartate-4-semialdehyde:NADP+ oxidoreductase (phosphorylating) (EC 1.2.1.11), encoded by 83683_._3_._peg_._1462 or 83683_._3_._peg_._1462.
- ATP + Glycerate <-> ADP + H+ + 3-Phosphoglycerate in the cytosol. ATP:(R)-glycerate 3-phosphotransferase (EC 2.7.1.31), encoded by 83683_._3_._peg_._896.
- NADP + Choline <-> NADPH + H+ + Betaine aldehyde in the cytosol. rxn12191 (EC 1.1.1.-, 1.1.1.1), encoded by 83683_._3_._peg_._1152 or 83683_._3_._peg_._1543.
- NAD + Choline <-> NADH + H+ + Betaine aldehyde in the cytosol. choline dehydrogenase (EC 1.1.1.1), encoded by 83683_._3_._peg_._1152 or 83683_._3_._peg_._1543.
- NAD + 1-Aminopropan-2-ol -> NADH + H+ + Aminoacetone in the cytosol. (R)-1-Aminopropan-2-ol:NAD+ oxidoreductase (EC 1.1.1.75), no gene assigned.
- H2O + O2 + Aminoacetone -> NH3 + H2O2 + 2-Oxopropanal in the cytosol. Aminoacetone:oxygen oxidoreductase(deaminating)(flavin-containing) (EC 1.4.3.21, 1.4.3.4), no gene assigned.
- L-Serine + Tetrahydrofolate -> H2O + Glycine + 5-10-Methylenetetrahydrofolate in the cytosol. 5,10-Methylenetetrahydrofolate:glycine hydroxymethyltransferase (EC 2.1.2.1), no gene assigned.

Genes: 83683_._3_._peg_._1454, 83683_._3_._peg_._896, 83683_._3_._peg_._1462, 83683_._3_._peg_._1152, 83683_._3_._peg_._1543

Subsystem: Glycine, serine and threonine metabolism